AGORA2 Bacteroides pyogenes F0041: Pentose phosphate pathway
Organism: Bacteroides pyogenes F0041
17 reactions and 14 genes.

- ATP + 2-deoxy-D-ribose → 2-deoxy-D-ribose 5-phosphate(2-) + ADP + H+ in the cytosol. Deoxyribokinase (EC 2.7.1.15), encoded by HMPREF1981_RS09040.
- 2-deoxy-D-ribose 5-phosphate(2-) ⇌ Acetaldehyde + Glyceraldehyde 3-phosphate in the cytosol. 2-Deoxy-D-ribose-5-phosphate acetaldehyde-lyase (EC 4.1.2.4), encoded by HMPREF1981_RS01255.
- 2-Dehydro-3-deoxy-D-gluconate 6-phosphate ⇌ Glyceraldehyde 3-phosphate + Pyruvate in the cytosol. 2-dehydro-3-deoxy-D-gluconate-6-phosphate (EC 4.1.2.14), encoded by HMPREF1981_RS03755 and HMPREF1981_RS03755.
- Glyceraldehyde 3-phosphate + Sedoheptulose 7-phosphate ⇌ D-Erythrose 4-phosphate + D-Fructose 6-phosphate in the cytosol. Transaldolase (EC 2.2.1.2), encoded by HMPREF1981_RS02020.
- Sedoheptulose 1,7-bisphosphate ⇌ Dihydroxyacetone phosphate + D-Erythrose 4-phosphate in the cytosol. Sedoheptulose 1,7-bisphosphate D-glyceraldehyde-3-phosphate-lyase (EC 4.1.2.13), encoded by HMPREF1981_RS02590.
- D-Erythrose 4-phosphate + D-xylulose 5-phosphate(2-) ⇌ D-Fructose 6-phosphate + Glyceraldehyde 3-phosphate in the cytosol. Transketolase (EC 2.2.1.1), encoded by HMPREF1981_RS09620.
- alpha-D-Ribose 5-phosphate + D-xylulose 5-phosphate(2-) ⇌ Glyceraldehyde 3-phosphate + Sedoheptulose 7-phosphate in the cytosol. Transketolase (EC 2.2.1.1), encoded by HMPREF1981_RS09620.
- ATP + Sedoheptulose 7-phosphate → ADP + H+ + Sedoheptulose 1,7-bisphosphate in the cytosol. ATPSedoheptulose 7-phosphate 1-phosphotransferase (EC 2.7.1.11), encoded by HMPREF1981_RS14705 or HMPREF1981_RS12475.
- beta-D-glucose 6-phosphate + NADP+ ⇌ 6-phospho-D-glucono-1,5-lactone + H+ + NADPH in the cytosol. beta-D-Glucose-6-phosphateNADP+ 1-oxoreductase (EC 1.1.1.49), encoded by HMPREF1981_RS03480.
- 6-phospho-D-glucono-1,5-lactone + H2O → 6-Phospho-D-gluconate + H+ in the cytosol. 6-Phosphogluconolactonase (EC 3.1.1.31), encoded by HMPREF1981_RS03485.
- 6-Phospho-D-gluconate + NADP+ → CO2 + NADPH + D-ribulose 5-phosphate(2-) in the cytosol. Phosphogluconate Dehydrogenase (EC 1.1.1.351, 1.1.1.44), encoded by HMPREF1981_RS03475.
- D-ribulose 5-phosphate(2-) ⇌ D-xylulose 5-phosphate(2-) in the cytosol. Ribulose 5-Phosphate 3-Epimerase (EC 5.1.3.1), encoded by HMPREF1981_RS06415.
- alpha-D-Ribose 5-phosphate ⇌ D-ribulose 5-phosphate(2-) in the cytosol. Ribose-5-Phosphate Isomerase (EC 5.3.1.6), encoded by HMPREF1981_RS09625.
- 6-Phospho-D-gluconate + NAD+ → CO2 + NADH + D-ribulose 5-phosphate(2-) in the cytosol. phosphogluconate dehydrogenase, NAD-dependent, encoded by HMPREF1981_RS03475.
- D-Glucose 6-phosphate + NADP+ → 6-phospho-D-glucono-1,5-lactone + H+ + NADPH in the cytosol. glucose 6-phosphate dehydrogenase, encoded by HMPREF1981_RS03480.
- ATP + D-ribose → ADP + H+ + alpha-D-Ribose 5-phosphate in the cytosol. Ribokinase (EC 2.7.1.15), encoded by HMPREF1981_RS09040.
- ATP + alpha-D-Ribose 5-phosphate ⇌ AMP + H+ + 5-Phospho-alpha-D-ribose 1-diphosphate in the cytosol. Phosphoribosylpyrophosphate Synthetase (EC 2.7.6.1), encoded by HMPREF1981_RS08420.

Genes: HMPREF1981_RS09040, HMPREF1981_RS01255, HMPREF1981_RS03755, HMPREF1981_RS02590, HMPREF1981_RS03480, HMPREF1981_RS03475, HMPREF1981_RS14705, HMPREF1981_RS12475, HMPREF1981_RS03485, HMPREF1981_RS08420, HMPREF1981_RS06415, HMPREF1981_RS09625, HMPREF1981_RS02020, HMPREF1981_RS09620